1610491.6 (emmamglass/ProbioticsAndWomensHealth): Phenylalanine metabolism
Organism: Lampropedia cohaerens
12 reactions and 26 genes.
The model file names no subsystems; reactions are grouped by the subsystem or pathway that their identifiers have in BiGG, VMH, KEGG or MetaCyc, so a group may be only a fragment of its pathway.
Gene identifiers with a prefix, such as pfg:AB870_13245, appear to be sequence matches in KEGG and can belong to other species.

1. 3-Hydroxyadipyl-Coa Dehydrogenase (rxn37809_c), EC 1.1.1.157, 1.1.1.35
   (3S)-3-Hydroxyadipyl-CoA + NAD <=> 3-Oxoadipyl-CoA + NADH + H+  (cytosol)
   Genes: pfg:AB870_13245

2. 3-oxo-5,6-dehydrosuberyl-CoA thiolase (rxn38535_c), EC 2.3.1.16
   (5Z)-7-carboxy-3-oxohept-5-enoyl-CoA + CoA <=> 5-Carboxy-2-pentenoyl-CoA + Acetyl-CoA  (cytosol)
   Genes: nfa:NFA_41970 or aalg:AREALGSMS7_02917

3. 2,3-Dehydroadipyl-Coa Hydratase (rxn37816_c), EC 4.2.1.17
   (3S)-3-Hydroxyadipyl-CoA <=> H2O + 5-Carboxy-2-pentenoyl-CoA  (cytosol)
   Genes: sals:SLNWT_0723 or dex:HWD60_13890 or vbo:CKY39_28430 or sthr:BXT84_12400

4. 2-(1,2-Epoxy-1,2-Dihydrophenyl)Acetyl-Coa Isomerase (rxn16678_c), EC 5.3.3.18
   2-Oxepin-2(3H)-ylideneacetyl-CoA => 2-(1,2-Epoxy-1,2-dihydrophenyl)acetyl-CoA  (cytosol)
   Genes: nfa:NFA_41970 or aalg:AREALGSMS7_02917

5. Phenylalanine Transaminase (rxn38254_c), EC 2.6.1.1, 2.6.1.5, 2.6.1.57
   L-Glutamate + Phenylpyruvate <=> 2-Oxoglutarate + L-Phenylalanine  (cytosol)
   Genes: adn:Alide_1209 or acin:CBP34_09955 or del:DelCs14_4516 or ctes:O987_00835 or pmut:DPM13_18890 or dra:DR_0623

6. 2-phenylacetamide amidohydrolase (rxn32389_c), EC 3.5.1.4
   2-Phenylacetamide + H2O + H+ <=> PACT + NH3  (cytosol)
   Genes: lagg:B0E33_10030 or hfr:G5S34_24655 or vei:Veis_0353 or mvq:MYVA_1393

7. Phenylacetate-Coa Ligase (rxn30045_c), EC 6.2.1.30
   ATP + CoA + PACT => PPi + AMP + 2 H+ + Phenylacetyl-CoA  (cytosol)
   Genes: dov:DSCO28_35770 or dba:Dbac_1405 or dalk:DSCA_28400 or ack:C380_02680 or dwd:DSCW_47150

8. R09840 (rxn16681_c), EC 3.1.2.-
   Phenylacetyl-CoA + H2O => 2-phenylacetate + CoA + H+  (cytosol)
   Genes: cpra:CPter91_2368

9. phenylacetyl-CoA:quinone oxidoreductase (rxn04999_c), EC 1.17.5.1
   H2O + 2 Chinone + Phenylacetyl-CoA <=> Phenylglyoxylyl-CoA + 2 Quinol  (cytosol)
   Genes: tak:Tharo_0099

10. phenylglyoxylyl-CoA hydrolase (rxn05047_c), EC 3.1.2.25
   H2O + Phenylglyoxylyl-CoA => Benzoylformate + CoA + H+  (cytosol)
   Genes: tak:Tharo_0099

11. Aldehyde Dehydrogenase (Phenylacetaldehyde, Nad) (rxn29989_c), EC 1.2.1.39, 1.2.1.5
   alpha-Tolualdehyde + H2O + NAD <=> NADH + H+ + PACT  (cytosol)
   Genes: thk:CCZ27_01440

12. N-Benzoylglycine amidohydrolase (rxn01037_c), EC 3.5.1.32
   Hippurate + H2O <=> Glycine + Benzoate  (cytosol)
   Genes: vpe:Varpa_5955